# Terpenoid backbone biosynthesis - Acinetobacter baumannii BJAB07104
KEGG pathway abj00900
Organism: Acinetobacter baumannii BJAB07104 (Prokaryotes > Bacteria > other Gammaproteobacteria > Acinetobacter)
Projected from a reference pathway through KEGG orthologs, so not all of it need apply to this organism.
Class: Metabolism > Metabolism of terpenoids and polyketides

Terpenoids, also known as isoprenoids, are a large class of natural products consisting of isoprene (C5) units. There are two biosynthetic pathways, the mevalonate pathway and the non-mevalonate pathway or the MEP/DOXP pathway, for the terpenoid building blocks: isopentenyl diphosphate (IPP) and dimethylallyl diphosphate (DMAPP). The action of prenyltransferases then generates higher-order building blocks: geranyl diphosphate (GPP), farsenyl diphosphate (FPP), and geranylgeranyl diphosphate (GGPP), which are the precursors of monoterpenoids (C10), sesquiterpenoids (C15), and diterpenoids (C20), respectively. Condensation of these building blocks gives rise to the precursors of sterols (C30) and carotenoids (C40). The MEP/DOXP pathway is absent in higher animals and fungi, but in green plants the MEP/DOXP and mevalonate pathways co-exist in separate cellular compartments. The MEP/DOXP pathway, operating in the plastids, is responsible for the formation of essential oil monoterpenes and linalyl acetate, some sesquiterpenes, diterpenes, and carotenoids and phytol. The mevalonate pathway, operating in the cytosol, gives rise to triterpenes, sterols, and most sesquiterpenes.

C5 isoprenoid biosynthesis, non-mevalonate pathway (module M00096, partly present):
1. D-Glyceraldehyde 3-phosphate + Pyruvate <=> 1-Deoxy-D-xylulose 5-phosphate. Pyruvate + D-Glyceraldehyde 3-phosphate <=> 1-Deoxy-D-xylulose 5-phosphate + CO2 (R05636, EC 2.2.1.7). Catalysed by 1-deoxy-D-xylulose-5-phosphate synthase: BJAB07104_03394.
2. 1-Deoxy-D-xylulose 5-phosphate => 2-C-Methyl-D-erythritol 4-phosphate. 2-C-Methyl-D-erythritol 4-phosphate + NADP+ <=> 1-Deoxy-D-xylulose 5-phosphate + NADPH + H+ (R05688, EC 1.1.1.267). Catalysed by 1-deoxy-D-xylulose-5-phosphate reductoisomerase: BJAB07104_01648.
3. 2-C-Methyl-D-erythritol 4-phosphate => 4-(Cytidine 5'-diphospho)-2-C-methyl-D-erythritol. 2-C-Methyl-D-erythritol 4-phosphate + CTP <=> 4-(Cytidine 5'-diphospho)-2-C-methyl-D-erythritol + Diphosphate (R05633, EC 2.7.7.60). Catalysed by 2-C-methyl-D-erythritol 4-phosphate cytidylyltransferase: BJAB07104_01735.
4. 4-(Cytidine 5'-diphospho)-2-C-methyl-D-erythritol => 2-Phospho-4-(cytidine 5'-diphospho)-2-C-methyl-D-erythritol. 4-(Cytidine 5'-diphospho)-2-C-methyl-D-erythritol + ATP <=> 2-Phospho-4-(cytidine 5'-diphospho)-2-C-methyl-D-erythritol + ADP (R05634, EC 2.7.1.148). Catalysed by 4-diphosphocytidyl-2-C-methyl-D-erythritol kinase: BJAB07104_00839.
5. 2-Phospho-4-(cytidine 5'-diphospho)-2-C-methyl-D-erythritol => 2-C-Methyl-D-erythritol 2,4-cyclodiphosphate. 2-Phospho-4-(cytidine 5'-diphospho)-2-C-methyl-D-erythritol <=> 2-C-Methyl-D-erythritol 2,4-cyclodiphosphate + CMP (R05637, EC 4.6.1.12). Catalysed by 2-C-methyl-D-erythritol 2,4-cyclodiphosphate synthase: BJAB07104_01636.
6. 2-C-Methyl-D-erythritol 2,4-cyclodiphosphate => 1-Hydroxy-2-methyl-2-butenyl 4-diphosphate. 2-C-Methyl-D-erythritol 2,4-cyclodiphosphate + 2 Reduced ferredoxin <=> 1-Hydroxy-2-methyl-2-butenyl 4-diphosphate + H2O + 2 Oxidized ferredoxin (R08689, EC 1.17.7.1). Catalysed by (E)-4-hydroxy-3-methylbut-2-enyl-diphosphate synthase: BJAB07104_00557. Alternatively: 1-Hydroxy-2-methyl-2-butenyl 4-diphosphate + H2O + Oxidized flavodoxin <=> 2-C-Methyl-D-erythritol 2,4-cyclodiphosphate + Reduced flavodoxin (R10859, EC 1.17.7.3). Catalysed by (E)-4-hydroxy-3-methylbut-2-enyl-diphosphate synthase: BJAB07104_00557.
7. 1-Hydroxy-2-methyl-2-butenyl 4-diphosphate => Isopentenyl diphosphate. 1-Hydroxy-2-methyl-2-butenyl 4-diphosphate + 2 Reduced ferredoxin + 2 H+ <=> Isopentenyl diphosphate + 2 Oxidized ferredoxin + H2O (R05884, EC 1.17.7.4). Catalysed by 4-hydroxy-3-methylbut-2-en-1-yl diphosphate reductase: BJAB07104_03460.
8. Isopentenyl diphosphate <=> Dimethylallyl diphosphate. Reaction R01123. No gene is listed for this step.

C10-C20 isoprenoid biosynthesis, bacteria (module M00364, partly present):
1. Dimethylallyl diphosphate + Isopentenyl diphosphate => Geranyl diphosphate. Dimethylallyl diphosphate + Isopentenyl diphosphate <=> Diphosphate + Geranyl diphosphate (R01658, EC 2.5.1.1). Catalysed by farnesyl diphosphate synthase: BJAB07104_03095.
2. Geranyl diphosphate + Isopentenyl diphosphate => trans,trans-Farnesyl diphosphate. Geranyl diphosphate + Isopentenyl diphosphate <=> Diphosphate + trans,trans-Farnesyl diphosphate (R02003, EC 2.5.1.10). Catalysed by farnesyl diphosphate synthase: BJAB07104_03095.
3. trans,trans-Farnesyl diphosphate + Isopentenyl diphosphate => Geranylgeranyl diphosphate. Reaction R02061. No gene is listed for this step.

Further reactions:
* Acetyl-CoA <=> Acetoacetyl-CoA. 2 Acetyl-CoA <=> CoA + Acetoacetyl-CoA (R00238, EC 2.3.1.9). Catalysed by acetyl-CoA C-acetyltransferase: BJAB07104_01984, BJAB07104_02412, BJAB07104_03178, BJAB07104_03188.
* 1-Hydroxy-2-methyl-2-butenyl 4-diphosphate => Dimethylallyl diphosphate. Dimethylallyl diphosphate + 2 Oxidized ferredoxin + H2O <=> 1-Hydroxy-2-methyl-2-butenyl 4-diphosphate + 2 Reduced ferredoxin + 2 H+ (R08210, EC 1.17.7.4). Catalysed by 4-hydroxy-3-methylbut-2-en-1-yl diphosphate reductase: BJAB07104_03460.
* trans,trans-Farnesyl diphosphate => di-trans,poly-cis-Undecaprenyl diphosphate. trans,trans-Farnesyl diphosphate + 8 Isopentenyl diphosphate <=> di-trans,poly-cis-Undecaprenyl diphosphate + 8 Diphosphate (R06447, EC 2.5.1.31). Catalysed by undecaprenyl diphosphate synthase: BJAB07104_01646.
* trans,trans-Farnesyl diphosphate => all-trans-Octaprenyl diphosphate. trans,trans-Farnesyl diphosphate + 5 Isopentenyl diphosphate <=> all-trans-Octaprenyl diphosphate + 5 Diphosphate (R09248, EC 2.5.1.90). Catalysed by octaprenyl-diphosphate synthase: BJAB07104_03067.
